# Metabolic pathways - Pantoea anthophila (part 7 of 9)
KEGG pathway pano01100
Organism: Pantoea anthophila (Prokaryotes > Bacteria > Enterobacteria > Pantoea)
Derived from the reference map by orthology, which does not show that the pathway is active here.
Only part of this genome's gene assignments is listed here.

Further reactions
  Coniferyl alcohol <=> Guaiacyl lignin (R02596, EC 1.11.1.21). Catalysed by catalase-peroxidase: katG.
  Sinapyl alcohol <=> Syringyl lignin (R03919, EC 1.11.1.21). Catalysed by catalase-peroxidase: katG.
  Itaconate <=> Itaconyl-CoA. ATP + Itaconate + CoA <=> ADP + Orthophosphate + Itaconyl-CoA (R02404, EC 6.2.1.5). Catalysed by succinyl-CoA synthetase alpha subunit: sucD; succinyl-CoA synthetase beta subunit: sucC.
  Glycerone phosphate <=> Methylglyoxal. Glycerone phosphate <=> Methylglyoxal + Orthophosphate (R01016, EC 4.2.3.3). Catalysed by methylglyoxal synthase: mgsA (OJ965_14445).
  2-Deoxy-5-keto-D-gluconic acid 6-phosphate <=> 2-Deoxy-5-keto-D-gluconic acid. 2-Deoxy-5-keto-D-gluconic acid + ATP <=> 2-Deoxy-5-keto-D-gluconic acid 6-phosphate + ADP (R05661, EC 2.7.1.92). Catalysed by 5-dehydro-2-deoxygluconokinase: iolC (OJ965_04000).
  D-Ribulose 5-phosphate <=> D-Ribulose. ATP + D-Ribulose <=> ADP + D-Ribulose 5-phosphate (R01526, EC 2.7.1.16). Catalysed by L-ribulokinase: OJ965_12240.
  GTP <=> GMP. GTP + H2O <=> GMP + Diphosphate (R00426, EC 3.6.1.9). Catalysed by nucleoside triphosphate diphosphatase: mazG.
  GTP <=> Guanosine 3'-diphosphate 5'-triphosphate. ATP + GTP <=> AMP + Guanosine 3'-diphosphate 5'-triphosphate (R00429, EC 2.7.6.5). Catalysed by GTP pyrophosphokinase: relA (OJ965_06550); GTP diphosphokinase / guanosine-3',5'-bis(diphosphate) 3'-diphosphatase: spoT (OJ965_03035).
  Guanosine 3'-diphosphate 5'-triphosphate <=> Guanosine 3',5'-bis(diphosphate). Guanosine 3'-diphosphate 5'-triphosphate + H2O <=> Guanosine 3',5'-bis(diphosphate) + Orthophosphate (R03409, EC 3.6.1.11, 3.6.1.40). Catalysed by exopolyphosphatase / guanosine-5'-triphosphate,3'-diphosphate pyrophosphatase: ppx (OJ965_07475), OJ965_13680, gppA (OJ965_20225).
  Guanosine 3',5'-bis(diphosphate) <=> GDP. Guanosine 3',5'-bis(diphosphate) + H2O <=> GDP + Diphosphate (R00336, EC 3.1.7.2). Catalysed by GTP diphosphokinase / guanosine-3',5'-bis(diphosphate) 3'-diphosphatase: spoT.
  GDP <=> GTP. GTP + Pyruvate <=> GDP + Phosphoenolpyruvate (R00430, EC 2.7.1.40). Catalysed by pyruvate kinase: pyk, pykF.
  GTP <=> 3',5'-Cyclic GMP. GTP <=> 3',5'-Cyclic GMP + Diphosphate (R00434, EC 4.6.1.1). Catalysed by adenylate cyclase, class 1: OJ965_20100.
  GMP <=> Guanosine. ATP + Guanosine <=> ADP + GMP (R01228, EC 2.7.1.73). Catalysed by inosine kinase: OJ965_16220.
  Guanine <=> GMP. GMP + Diphosphate <=> Guanine + 5-Phospho-alpha-D-ribose 1-diphosphate (R01229, EC 2.4.2.22, 2.4.2.8). Catalysed by hypoxanthine phosphoribosyltransferase: hpt (OJ965_17485); xanthine phosphoribosyltransferase: gpt (OJ965_16935).
  Xanthine <=> Xanthosine 5'-phosphate. Xanthosine 5'-phosphate + Diphosphate <=> Xanthine + 5-Phospho-alpha-D-ribose 1-diphosphate (R02142, EC 2.4.2.22, 2.4.2.8). Catalysed by hypoxanthine phosphoribosyltransferase: hpt; xanthine phosphoribosyltransferase: gpt.
  Xanthosine 5'-phosphate <=> Xanthosine. Xanthosine 5'-phosphate + H2O <=> Xanthosine + Orthophosphate (R02719, EC 3.1.3.5). Catalysed by 5'-nucleotidase: OJ965_15760; 5'/3'-nucleotidase: surE; 5'-nucleotidase / UDP-sugar diphosphatase: ushA.
  Xanthosine <=> Xanthine. Xanthosine + Orthophosphate <=> Xanthine + alpha-D-Ribose 1-phosphate (R02297, EC 2.4.2.1). Catalysed by purine-nucleoside phosphorylase: deoD; purine/pyrimidine-nucleoside phosphorylase: ppnP.
  dGTP <=> dGMP. dGTP + H2O <=> dGMP + Diphosphate (R01855, EC 3.6.1.-). Catalysed by XTP/dITP diphosphohydrolase: OJ965_01220, OJ965_06045.
  dGTP <=> Deoxyguanosine. dGTP + H2O <=> Deoxyguanosine + Triphosphate (R01856, EC 3.1.5.1). Catalysed by dGTPase: dgt (OJ965_17360).
  Deoxyguanosine <=> dGMP. dGMP + H2O <=> Deoxyguanosine + Orthophosphate (R01968, EC 3.1.3.5, 3.1.3.89). Catalysed by 5'-nucleotidase: OJ965_15760; 5'/3'-nucleotidase: surE; 5'-deoxynucleotidase: yfbR (OJ965_08390); 5'-nucleotidase / UDP-sugar diphosphatase: ushA.
  Deoxyguanosine <=> Guanine. Deoxyguanosine + Orthophosphate <=> Guanine + 2-Deoxy-D-ribose 1-phosphate (R01969, EC 2.4.2.1). Catalysed by purine-nucleoside phosphorylase: deoD.
  GTP <=> dGTP. GTP + Formate <=> dGTP + CO2 + H2O (R11633, EC 1.1.98.6). Catalysed by ribonucleoside-triphosphate reductase (formate): nrdD (OJ965_18650).
  Dihydrofolate <=> Folate. Dihydrofolate + NAD+ <=> Folate + NADH + H+ (R02235, EC 1.5.1.3). Catalysed by dihydrofolate reductase: folA.
  Folate <=> Tetrahydrofolate. Tetrahydrofolate + 2 NAD+ <=> Folate + 2 NADH + 2 H+ (R00937, EC 1.5.1.3). Catalysed by dihydrofolate reductase: folA.
  Tetrahydrofolate <=> 10-Formyltetrahydrofolate. 10-Formyltetrahydrofolate + H2O <=> Formate + Tetrahydrofolate (R00944, EC 3.5.1.10). Catalysed by formyltetrahydrofolate deformylase: purU (OJ965_10885).
  Folinic acid <=> 5,10-Methenyltetrahydrofolate. ATP + Folinic acid + H+ <=> ADP + Orthophosphate + 5,10-Methenyltetrahydrofolate (R02301, EC 6.3.3.2). Catalysed by 5-formyltetrahydrofolate cyclo-ligase: OJ965_06185.
  Tetrahydrofolate <=> 10-Formyltetrahydrofolate. L-Methionyl-tRNA + 10-Formyltetrahydrofolate <=> Tetrahydrofolate + N-Formylmethionyl-tRNA (R03940, EC 2.1.2.9). Catalysed by methionyl-tRNA formyltransferase: fmt (OJ965_04830).
  Tetrahydrofolate <=> 5,10-Methenyltetrahydrofolate. 5'-Phosphoribosylglycinamide + 5,10-Methenyltetrahydrofolate + H2O <=> 5'-Phosphoribosyl-N-formylglycinamide + Tetrahydrofolate (R04326, EC 2.1.2.2). Catalysed by phosphoribosylglycinamide formyltransferase 1: purN.
  Folate <=> Tetrahydrofolate. Tetrahydrofolate + 2 NADP+ <=> Folate + 2 NADPH + 2 H+ (R00940, EC 1.5.1.3). Catalysed by dihydrofolate reductase: folA.
  Dihydrofolate <=> Folate. Dihydrofolate + NADP+ <=> Folate + NADPH + H+ (R02236, EC 1.5.1.3). Catalysed by dihydrofolate reductase: folA.
  Thiosulfate <=> Sulfite. Thiosulfate + Cyanide ion <=> Sulfite + Thiocyanate (R01931, EC 2.8.1.1). Catalysed by thiosulfate/3-mercaptopyruvate sulfurtransferase: sseA; thiosulfate sulfurtransferase: glpE (OJ965_04270).
  P1,P4-Bis(5'-adenosyl)tetraphosphate <=> ADP. P1,P4-Bis(5'-adenosyl)tetraphosphate + H2O <=> 2 ADP (R00125, EC 3.6.1.41). Catalysed by bis(5'-nucleosyl)-tetraphosphatase (symmetrical): apaH (OJ965_17880).
  AMP <=> Adenine. AMP + H2O <=> Adenine + D-Ribose 5-phosphate (R00182, EC 3.2.2.4). Catalysed by AMP nucleosidase: OJ965_09755; pyrimidine/purine-5'-nucleotide nucleosidase: ppnN (OJ965_06475).
  Adenosine <=> Adenine. Adenosine + Orthophosphate <=> Adenine + alpha-D-Ribose 1-phosphate (R01561, EC 2.4.2.1). Catalysed by purine-nucleoside phosphorylase: deoD; purine-nucleoside/S-methyl-5'-thioadenosine phosphorylase / adenosine deaminase: OJ965_05510, yfiH; purine/pyrimidine-nucleoside phosphorylase: ppnP.
  AMP <=> Adenine. AMP + Diphosphate <=> Adenine + 5-Phospho-alpha-D-ribose 1-diphosphate (R00190, EC 2.4.2.7). Catalysed by adenine phosphoribosyltransferase: apt (OJ965_16265).
  ATP <=> AMP. ATP + H2O <=> AMP + Diphosphate (R00087, EC 3.6.1.9). Catalysed by nucleoside triphosphate diphosphatase: mazG.
  ATP <=> 3',5'-Cyclic AMP. ATP <=> 3',5'-Cyclic AMP + Diphosphate (R00089, EC 4.6.1.1). Catalysed by adenylate cyclase, class 1: OJ965_20100.
  3',5'-Cyclic AMP <=> AMP. 3',5'-Cyclic AMP + H2O <=> AMP (R00191, EC 3.1.4.53). Catalysed by 3',5'-cyclic-AMP phosphodiesterase: cpdA (OJ965_05685).
  dATP <=> dADP. dATP + Pyruvate <=> dADP + Phosphoenolpyruvate (R01138, EC 2.7.1.40). Catalysed by pyruvate kinase: pyk, pykF.
  dADP <=> dAMP. ATP + dAMP <=> ADP + dADP (R01547, EC 2.7.4.3). Catalysed by adenylate kinase: adk.
  dAMP <=> Deoxyadenosine. dAMP + H2O <=> Deoxyadenosine + Orthophosphate (R02088, EC 3.1.3.5, 3.1.3.89). Catalysed by 5'-nucleotidase: OJ965_15760; 5'/3'-nucleotidase: surE; 5'-deoxynucleotidase: yfbR; 5'-nucleotidase / UDP-sugar diphosphatase: ushA.
  Deoxyadenosine <=> Deoxyinosine. Deoxyadenosine + H2O <=> Deoxyinosine + Ammonia (R02556, EC 3.5.4.4). Catalysed by adenosine deaminase: add.
  Deoxyadenosine <=> Adenine. Deoxyadenosine + Orthophosphate <=> Adenine + 2-Deoxy-D-ribose 1-phosphate (R02557, EC 2.4.2.1). Catalysed by purine-nucleoside phosphorylase: deoD.
  ATP <=> dATP. ATP + Formate <=> dATP + CO2 + H2O (R11634, EC 1.1.98.6). Catalysed by ribonucleoside-triphosphate reductase (formate): nrdD.
  Dimethyl sulfone <=> Methanesulfonic acid. Dimethyl sulfone + 2 Reduced FMN + 2 Oxygen <=> Methanesulfonic acid + Formaldehyde + 2 FMN + 2 H2O (R10203, EC 1.14.14.35). Catalysed by dimethylsulfone monooxygenase: sfnG (OJ965_00540).
  Methanesulfonic acid <=> Sulfite. Methanesulfonic acid + Reduced FMN + Oxygen <=> FMN + Sulfite + H2O + Formaldehyde (R10206, EC 1.14.14.34, 1.14.14.5). Catalysed by FMN reductase: ssuE (OJ965_14550); alkanesulfonate monooxygenase: ssuD (OJ965_14560), ssuD (OJ965_20705).
  L-Methionine <=> Methanethiol. L-Methionine + H2O <=> Methanethiol + Ammonia + 2-Oxobutanoate (R00654, EC 4.4.1.11). Catalysed by methionine-gamma-lyase: OJ965_17490.
  L-Methionine <=> L-Methionine S-oxide. L-Methionine + Thioredoxin disulfide + H2O <=> L-Methionine S-oxide + Thioredoxin (R02025, EC 1.8.4.14). Catalysed by L-methionine (R)-S-oxide reductase: OJ965_10575.
  Cob(I)yrinate a,c diamide <=> Adenosyl cobyrinate a,c diamide. Cob(I)yrinate a,c diamide + ATP <=> Adenosyl cobyrinate a,c diamide + Triphosphate (R05220, EC 2.5.1.17). Catalysed by cob(I)alamin adenosyltransferase: cobO.
  1-(5'-Phosphoribosyl)-5-amino-4-imidazolecarboxamide <=> 5-Amino-4-imidazolecarboxyamide. 1-(5'-Phosphoribosyl)-5-amino-4-imidazolecarboxamide + Diphosphate <=> 5-Amino-4-imidazolecarboxyamide + 5-Phospho-alpha-D-ribose 1-diphosphate (R04378, EC 2.4.2.7). Catalysed by adenine phosphoribosyltransferase: apt.
  IMP <=> Inosine. ATP + Inosine <=> ADP + IMP (R01131, EC 2.7.1.73). Catalysed by inosine kinase: OJ965_16220.
  Hypoxanthine <=> Deoxyinosine. Deoxyinosine + Orthophosphate <=> Hypoxanthine + 2-Deoxy-D-ribose 1-phosphate (R02748, EC 2.4.2.1). Catalysed by purine-nucleoside phosphorylase: deoD.
  IMP <=> Hypoxanthine. IMP + Diphosphate <=> Hypoxanthine + 5-Phospho-alpha-D-ribose 1-diphosphate (R01132, EC 2.4.2.8). Catalysed by hypoxanthine phosphoribosyltransferase: hpt.
  IMP <=> GMP. IMP + Ammonia + NADP+ <=> GMP + NADPH + H+ (R01134, EC 1.7.1.7). Catalysed by GMP reductase: OJ965_17655.
  Dimethylallyl diphosphate <=> tRNA containing 6-isopentenyladenosine. Dimethylallyl diphosphate + tRNA adenine <=> Diphosphate + tRNA containing 6-isopentenyladenosine (R01122, EC 2.5.1.75). Catalysed by tRNA dimethylallyltransferase: miaA (OJ965_05130).
  3-Methyl-2-oxobutanoic acid <=> L-Valine. L-Valine + Pyruvate <=> 3-Methyl-2-oxobutanoic acid + L-Alanine (R01215, EC 2.6.1.66). Catalysed by valine--pyruvate aminotransferase: OJ965_02625; alanine-synthesizing transaminase: OJ965_08395.
  2-Oxobutanoate <=> Propanoyl-CoA. 2-Oxobutanoate + CoA <=> Propanoyl-CoA + Formate (R06987, EC 2.3.1.54). Catalysed by formate C-acetyltransferase: pflB.
  alpha-D-Glucose <=> D-Fructose (R00878, EC 5.3.1.5). Catalysed by xylose isomerase: xylA (OJ965_02725), OJ965_11905.
  D-Fructose <=> D-Fructose 6-phosphate. ATP + D-Fructose <=> ADP + D-Fructose 6-phosphate (R00760, EC 2.7.1.4). Catalysed by fructokinase: mak (OJ965_16680), OJ965_21100.
  D-Fructose 1-phosphate <=> Glycerone phosphate. D-Fructose 1-phosphate <=> Glycerone phosphate + D-Glyceraldehyde (R02568, EC 4.1.2.13). Catalysed by fructose-bisphosphate aldolase, class II: fbaA, OJ965_12010, OJ965_18305.
  D-Fructose 1-phosphate <=> D-Fructose 1,6-bisphosphate. ATP + D-Fructose 1-phosphate <=> ADP + D-Fructose 1,6-bisphosphate (R13203, EC 2.7.1.56). Catalysed by 1-phosphofructokinase: fruK (OJ965_08735).
  D-Mannose <=> D-Mannose 6-phosphate. Protein N(pi)-phospho-L-histidine + D-Mannose <=> Protein histidine + D-Mannose 6-phosphate (R02630, EC 2.7.1.191). Catalysed by mannose PTS system EIIAB component: manX (OJ965_10645).
  D-Fructose <=> D-Fructose 1-phosphate. Protein N(pi)-phospho-L-histidine + D-Fructose <=> Protein histidine + D-Fructose 1-phosphate (R03232, EC 2.7.1.202). Catalysed by fructose PTS system EIIA component: OJ965_18295; fructose PTS system EIIBC or EIIC component: fruA (OJ965_08740), OJ965_18300.
  alpha-D-Glucose <=> beta-D-Glucose (R01602, EC 5.1.3.3). Catalysed by aldose 1-epimerase: galM.
  beta-D-Glucose <=> beta-D-Glucose 6-phosphate. ATP + beta-D-Glucose <=> ADP + beta-D-Glucose 6-phosphate (R01600, EC 2.7.1.2). Catalysed by glucokinase: glk.
  alpha-D-Glucose 6-phosphate <=> alpha-D-Glucose. Protein N(pi)-phospho-L-histidine + D-Glucose <=> Protein histidine + alpha-D-Glucose 6-phosphate (R02738, EC 2.7.1.199). Catalysed by sugar PTS system EIIA component: crr (OJ965_07730); glucose PTS system EIICB or EIICBA component: ptsG (OJ965_13855); maltose/glucose PTS system EIICB component: OJ965_11195.
  CTP <=> CMP. CTP + H2O <=> CMP + Diphosphate (R00515, EC 3.6.1.9). Catalysed by nucleoside triphosphate diphosphatase: mazG.
  CMP <=> Cytosine. CMP + H2O <=> Cytosine + D-Ribose 5-phosphate (R00510, EC 3.2.2.10). Catalysed by pyrimidine/purine-5'-nucleotide nucleosidase: ppnN.
  CMP <=> Cytidine. CMP + H2O <=> Cytidine + Orthophosphate (R00511, EC 3.1.3.5, 3.1.3.-). Catalysed by 5'-nucleotidase: OJ965_15760; 5'/3'-nucleotidase: surE; pyrimidine 5'-nucleotidase: yjjG (OJ965_18125); 5'-nucleotidase / UDP-sugar diphosphatase: ushA.
  Cytidine <=> Uridine. Cytidine + H2O <=> Uridine + Ammonia (R01878, EC 3.5.4.5). Catalysed by cytidine deaminase: cdd (OJ965_08840).
  Uracil <=> Cytosine. Cytosine + H2O <=> Uracil + Ammonia (R00974, EC 3.5.4.1). Catalysed by cytosine/creatinine deaminase: OJ965_04470.
  Cytidine <=> Cytosine. Cytidine + Orthophosphate <=> Cytosine + alpha-D-Ribose 1-phosphate (R02296, EC 2.4.2.2). Catalysed by purine/pyrimidine-nucleoside phosphorylase: ppnP.
  CMP <=> Cytidine. ATP + Cytidine <=> ADP + CMP (R00513, EC 2.7.1.48). Catalysed by uridine kinase: udk (OJ965_09000).
  CMP <=> Cytidine. UTP + Cytidine <=> UDP + CMP (R00516). Catalysed by uridine kinase: udk.
  CMP <=> Cytidine. GTP + Cytidine <=> GDP + CMP (R00517, EC 2.7.1.48). Catalysed by uridine kinase: udk.
  CMP <=> Cytidine. dATP + Cytidine <=> dADP + CMP (R01548). Catalysed by uridine kinase: udk.
  CMP <=> Cytidine. dGTP + Cytidine <=> dGDP + CMP (R02091). Catalysed by uridine kinase: udk.
  CMP <=> Cytidine. dCTP + Cytidine <=> dCDP + CMP (R02371). Catalysed by uridine kinase: udk.
  CMP <=> Cytidine. dUTP + Cytidine <=> dUDP + CMP (R02372). Catalysed by uridine kinase: udk.
  CDP <=> CMP. ATP + CMP <=> ADP + CDP (R00512, EC 2.7.4.25). Catalysed by CMP/dCMP kinase: cmk (OJ965_14685).
  dCTP <=> dUTP. dCTP + H2O <=> dUTP + Ammonia (R02325, EC 3.5.4.13). Catalysed by dCTP deaminase: dcd (OJ965_09005).
  dUDP <=> dUMP. ATP + dUMP <=> ADP + dUDP (R02098, EC 2.7.4.9). Catalysed by dTMP kinase: tmk.
  dUTP <=> UTP. UTP + Formate <=> dUTP + CO2 + H2O (R11635, EC 1.1.98.6). Catalysed by ribonucleoside-triphosphate reductase (formate): nrdD.
  CTP <=> dCTP. CTP + Formate <=> dCTP + CO2 + H2O (R11636, EC 1.1.98.6). Catalysed by ribonucleoside-triphosphate reductase (formate): nrdD.
  L-Serine <=> D-Serine (R00589, EC 5.1.1.10). Catalysed by amino-acid racemase: OJ965_00250, OJ965_00900.
  L-Serine <=> Dehydroalanine. L-Serine <=> Dehydroalanine + H2O (R00590, EC 4.3.1.17). Catalysed by L-serine dehydratase: OJ965_10660; L-serine/L-threonine ammonia-lyase: OJ965_12035.
  L-Serine <=> 5,10-Methylenetetrahydromethanopterin. L-Serine + 5,6,7,8-Tetrahydromethanopterin <=> 5,10-Methylenetetrahydromethanopterin + Glycine + H2O (R09099, EC 2.1.2.1). Catalysed by glycine hydroxymethyltransferase: OJ965_07300.
  D-Glycerate <=> 2-Hydroxy-3-oxopropanoate. D-Glycerate + NAD+ <=> 2-Hydroxy-3-oxopropanoate + NADH + H+ (R01745, EC 1.1.1.60). Catalysed by 2-hydroxy-3-oxopropionate reductase: garR (OJ965_06530).
  D-Glycerate <=> 2-Hydroxy-3-oxopropanoate. D-Glycerate + NADP+ <=> 2-Hydroxy-3-oxopropanoate + NADPH + H+ (R01747, EC 1.1.1.60). Catalysed by 2-hydroxy-3-oxopropionate reductase: garR.
  Chitobiose <=> N-Acetyl-D-glucosamine. Chitobiose + H2O <=> 2 N-Acetyl-D-glucosamine (R00022, EC 3.2.1.52). Catalysed by beta-N-acetylhexosaminidase: nagZ (OJ965_13820).
  Uroporphyrinogen I <=> Coproporphyrinogen I. Uroporphyrinogen I <=> Coproporphyrinogen I + 4 CO2 (R04972, EC 4.1.1.37). Catalysed by uroporphyrinogen decarboxylase: hemE.
  Heme <=> Heme O. Heme + H2O + trans,trans-Farnesyl diphosphate <=> Heme O + Diphosphate (R07411, EC 2.5.1.141). Catalysed by heme o synthase: cyoE (OJ965_16485).
  Hydroxyproline <=> L-1-Pyrroline-3-hydroxy-5-carboxylate. Hydroxyproline + NAD+ <=> L-1-Pyrroline-3-hydroxy-5-carboxylate + NADH + H+ (R03291, EC 1.5.1.2). Catalysed by pyrroline-5-carboxylate reductase: proC.
  Hydroxyproline <=> L-1-Pyrroline-3-hydroxy-5-carboxylate. Hydroxyproline + NADP+ <=> L-1-Pyrroline-3-hydroxy-5-carboxylate + NADPH + H+ (R03293, EC 1.5.1.2). Catalysed by pyrroline-5-carboxylate reductase: proC.
  alpha-D-Ribose 1-phosphate <=> D-Ribose 5-phosphate (R01057, EC 5.4.2.2, 5.4.2.7). Catalysed by phosphoglucomutase: pgm; phosphopentomutase: deoB (OJ965_05895).
  UMP <=> UTP. UTP + H2O <=> UMP + Diphosphate (R00662, EC 3.6.1.9). Catalysed by nucleoside triphosphate diphosphatase: mazG.
  UMP <=> Uridine. UMP + H2O <=> Uridine + Orthophosphate (R00963, EC 3.1.3.5, 3.1.3.-). Catalysed by 5'-nucleotidase: OJ965_15760; 5'/3'-nucleotidase: surE; pyrimidine 5'-nucleotidase: yjjG; 5'-nucleotidase / UDP-sugar diphosphatase: ushA.
  UMP <=> Uracil. UMP + Diphosphate <=> Uracil + 5-Phospho-alpha-D-ribose 1-diphosphate (R00966, EC 2.4.2.9). Catalysed by uracil phosphoribosyltransferase: upp (OJ965_07510).
  UMP <=> Uridine. UTP + Uridine <=> UDP + UMP (R00967). Catalysed by uridine kinase: udk.
  UMP <=> Uridine. GTP + Uridine <=> GDP + UMP (R00968, EC 2.7.1.48). Catalysed by uridine kinase: udk.
  UMP <=> Uridine. ITP + Uridine <=> IDP + UMP (R00970). Catalysed by uridine kinase: udk.
  UMP <=> Uridine. dGTP + Uridine <=> dGDP + UMP (R01880). Catalysed by uridine kinase: udk.
  UMP <=> Uridine. dTTP + Uridine <=> dTDP + UMP (R02097). Catalysed by uridine kinase: udk.
  UMP <=> Uridine. dCTP + Uridine <=> dCDP + UMP (R02327). Catalysed by uridine kinase: udk.
  UMP <=> Uridine. dUTP + Uridine <=> dUDP + UMP (R02332). Catalysed by uridine kinase: udk.
  UMP <=> Uracil. UMP + H2O <=> Uracil + D-Ribose 5-phosphate (R12955, EC 3.2.2.10). Catalysed by pyrimidine/purine-5'-nucleotide nucleosidase: ppnN.
  Riboflavin <=> FMN. FMN + H2O <=> Riboflavin + Orthophosphate (R00548, EC 3.1.3.102, 3.1.3.2). Catalysed by 4-phytase / acid phosphatase: OJ965_16610; FMN hydrolase / 5-amino-6-(5-phospho-D-ribitylamino)uracil phosphatase: OJ965_15960; FMN hydrolase / 5-amino-6-(5-phospho-D-ribitylamino)uracil phosphatase: yigB.
  Thiamin diphosphate <=> Thiamin monophosphate. Thiamin diphosphate + H2O <=> Thiamin monophosphate + Orthophosphate (R00615, EC 3.6.1.-). Catalysed by ribosome biogenesis GTPase / thiamine phosphate phosphatase: rsgA.
  Thiamin diphosphate <=> Thiamin triphosphate. Thiamin diphosphate + ADP <=> Thiamin triphosphate + AMP (R11319, EC 2.7.4.3). Catalysed by adenylate kinase: adk.
  Inositol 1-phosphate <=> myo-Inositol. Inositol 1-phosphate + H2O <=> myo-Inositol + Orthophosphate (R01185, EC 3.1.3.25). Catalysed by myo-inositol-1(or 4)-monophosphatase: OJ965_03830, suhB, OJ965_11765, OJ965_16605.
  myo-Inositol <=> 2,4,6/3,5-Pentahydroxycyclohexanone. myo-Inositol + NAD+ <=> 2,4,6/3,5-Pentahydroxycyclohexanone + NADH + H+ (R01183, EC 1.1.1.18). Catalysed by myo-inositol 2-dehydrogenase / D-chiro-inositol 1-dehydrogenase: OJ965_01645, OJ965_04010.
  2,4,6/3,5-Pentahydroxycyclohexanone <=> 3D-3,5/4-Trihydroxycyclohexane-1,2-dione. 2,4,6/3,5-Pentahydroxycyclohexanone <=> 3D-3,5/4-Trihydroxycyclohexane-1,2-dione + H2O (R02782, EC 4.2.1.44). Catalysed by inosose dehydratase: iolE (OJ965_01660), iolE (OJ965_04015), OJ965_19165.
  3D-3,5/4-Trihydroxycyclohexane-1,2-dione <=> 5-Deoxy-D-glucuronate. 3D-3,5/4-Trihydroxycyclohexane-1,2-dione + H2O <=> 5-Deoxy-D-glucuronate (R08603, EC 3.7.1.22). Catalysed by 3D-(3,5/4)-trihydroxycyclohexane-1,2-dione acylhydrolase (decyclizing): iolD (OJ965_04005).
  5-Deoxy-D-glucuronate <=> 2-Deoxy-5-keto-D-gluconic acid (R08503, EC 5.3.1.30). Catalysed by 5-deoxy-glucuronate isomerase: iolB (OJ965_03990).
  Menaquinone <=> Menaquinol. Menaquinone + H+ + NADH <=> Menaquinol + NAD+ (R02964, EC 1.6.5.2). Catalysed by NAD(P)H dehydrogenase (quinone): OJ965_01800; NAD(P)H dehydrogenase (quinone): wrbA (OJ965_14380); NAD(P)H dehydrogenase (quinone): OJ965_05945.
  2-Polyprenyl-6-methoxyphenol <=> 2-Polyprenyl-6-methoxy-1,4-benzoquinone. 2-Polyprenyl-6-methoxyphenol + Oxygen <=> 2-Polyprenyl-6-methoxy-1,4-benzoquinone + H2O (R08773, EC 1.14.13.-). Catalysed by 2-octaprenyl-6-methoxyphenol hydroxylase: ubiH.
  2-Polyprenyl-6-methoxy-1,4-benzoquinone <=> 2-Polyprenyl-3-methyl-6-methoxy-1,4-benzoquinone. 2-Polyprenyl-6-methoxy-1,4-benzoquinone + S-Adenosyl-L-methionine <=> 2-Polyprenyl-3-methyl-6-methoxy-1,4-benzoquinone + S-Adenosyl-L-homocysteine (R08774). Catalysed by demethylmenaquinone methyltransferase / 2-methoxy-6-polyprenyl-1,4-benzoquinol methylase: ubiE.
  2-Polyprenyl-3-methyl-6-methoxy-1,4-benzoquinone <=> 2-Polyprenyl-3-methyl-5-hydroxy-6-methoxy-1,4-benzoquinone. 2-Polyprenyl-3-methyl-6-methoxy-1,4-benzoquinone + Reduced acceptor + Oxygen <=> 2-Polyprenyl-3-methyl-5-hydroxy-6-methoxy-1,4-benzoquinone + Acceptor + H2O (R08775, EC 1.14.13.-). Catalysed by 3-demethoxyubiquinol 3-hydroxylase: ubiF.
  Links Ubiquinol and Ubiquinone. 2 Ubiquinol + Oxygen + 4 H+ <=> 2 Ubiquinone + 2 H2O + 4 H+ (R11325, EC 7.1.1.7). Catalysed by cytochrome bd ubiquinol oxidase subunit I: OJ965_05955, cydA (OJ965_15590), OJ965_16060; cytochrome bd ubiquinol oxidase subunit II: cydB (OJ965_05960), cydB (OJ965_15585), OJ965_16055.
  Links Ubiquinol and Ubiquinone. 2 Ubiquinol + Oxygen + 8 H+ <=> 2 Ubiquinone + 2 H2O + 8 H+ (R11335, EC 7.1.1.3). Catalysed by cytochrome o ubiquinol oxidase subunit II: cyoA (OJ965_16465); cytochrome o ubiquinol oxidase subunit I: cyoB (OJ965_16470).
  L-Homocysteine <=> L-Methionine. S-Methyl-L-methionine + L-Homocysteine <=> 2 L-Methionine (R11063, EC 2.1.1.10). Catalysed by homocysteine S-methyltransferase: mmuM (OJ965_06985).
  meso-2,6-Diaminoheptanedioate <=> UDP-N-acetylmuramoyl-L-alanyl-gamma-D-glutamyl-meso-2,6-diaminopimelate. ATP + UDP-N-acetylmuramoyl-L-alanyl-D-glutamate + meso-2,6-Diaminoheptanedioate <=> ADP + Orthophosphate + UDP-N-acetylmuramoyl-L-alanyl-gamma-D-glutamyl-meso-2,6-diaminopimelate (R02788, EC 6.3.2.13). Catalysed by UDP-N-acetylmuramoyl-L-alanyl-D-glutamate--2,6-diaminopimelate ligase: murE (OJ965_17745).
  UDP-N-acetylmuramoyl-L-alanyl-gamma-D-glutamyl-meso-2,6-diaminopimelate <=> UDP-N-acetylmuramoyl-L-alanyl-D-glutamyl-6-carboxy-L-lysyl-D-alanyl-D-alanine. ATP + UDP-N-acetylmuramoyl-L-alanyl-gamma-D-glutamyl-meso-2,6-diaminopimelate + D-Alanyl-D-alanine <=> ADP + Orthophosphate + UDP-N-acetylmuramoyl-L-alanyl-D-glutamyl-6-carboxy-L-lysyl-D-alanyl-D-alanine (R04617, EC 6.3.2.10). Catalysed by UDP-N-acetylmuramoyl-tripeptide--D-alanyl-D-alanine ligase: murF (OJ965_17740).
  UDP-N-acetylmuramoyl-L-alanyl-D-glutamyl-6-carboxy-L-lysyl-D-alanyl-D-alanine <=> Undecaprenyl-diphospho-N-acetylmuramoyl-L-alanyl-D-glutamyl-meso-2,6-diaminopimeloyl-D-alanyl-D-alanine. UDP-N-acetylmuramoyl-L-alanyl-D-glutamyl-6-carboxy-L-lysyl-D-alanyl-D-alanine + di-trans,poly-cis-Undecaprenyl phosphate <=> UMP + Undecaprenyl-diphospho-N-acetylmuramoyl-L-alanyl-D-glutamyl-meso-2,6-diaminopimeloyl-D-alanyl-D-alanine (R05630, EC 2.7.8.13). Catalysed by phospho-N-acetylmuramoyl-pentapeptide-transferase: mraY (OJ965_17735).
  Undecaprenyl-diphospho-N-acetylmuramoyl-L-alanyl-D-glutamyl-meso-2,6-diaminopimeloyl-D-alanyl-D-alanine <=> Undecaprenyl-diphospho-N-acetylmuramoyl-(N-acetylglucosamine)-L-alanyl-D-glutamyl-meso-2,6-diaminopimeloyl-D-alanyl-D-alanine. Undecaprenyl-diphospho-N-acetylmuramoyl-L-alanyl-D-glutamyl-meso-2,6-diaminopimeloyl-D-alanyl-D-alanine + UDP-N-acetyl-alpha-D-glucosamine <=> Undecaprenyl-diphospho-N-acetylmuramoyl-(N-acetylglucosamine)-L-alanyl-D-glutamyl-meso-2,6-diaminopimeloyl-D-alanyl-D-alanine + UDP (R05032, EC 2.4.1.227). Catalysed by UDP-N-acetylglucosamine--N-acetylmuramyl-(pentapeptide) pyrophosphoryl-undecaprenol N-acetylglucosamine transferase: murG (OJ965_17720).
  UDP-glucose <=> D-Glucose 1-phosphate. UDP-glucose + H2O <=> UMP + D-Glucose 1-phosphate (R00287, EC 3.6.1.9). Catalysed by nucleoside triphosphate diphosphatase: mazG.
  Sucrose <=> D-Glucose + D-Fructose. Sucrose + H2O <=> D-Fructose + D-Glucose (R00801, EC 3.2.1.20, 3.2.1.26). Catalysed by alpha-glucosidase: OJ965_05835; beta-fructofuranosidase: OJ965_21085.
  alpha,alpha-Trehalose <=> D-Glucose. alpha,alpha-Trehalose + H2O <=> 2 D-Glucose (R00010, EC 3.2.1.28). Catalysed by alpha,alpha-trehalase: treF (OJ965_05940), treA (OJ965_13590).
  UDP-glucose <=> alpha,alpha'-Trehalose 6-phosphate. UDP-glucose + alpha-D-Glucose 6-phosphate <=> UDP + alpha,alpha'-Trehalose 6-phosphate (R02737, EC 2.4.1.15). Catalysed by trehalose 6-phosphate synthase: OJ965_00465, otsA (OJ965_10165).
  alpha,alpha'-Trehalose 6-phosphate <=> alpha,alpha-Trehalose. alpha,alpha'-Trehalose 6-phosphate + H2O <=> alpha,alpha-Trehalose + Orthophosphate (R02778, EC 3.1.3.12). Catalysed by trehalose 6-phosphate phosphatase: otsB (OJ965_10160).
  UDP-glucose <=> Cellulose. UDP-glucose + Cellulose <=> UDP + Cellulose (R02889, EC 2.4.1.12). Catalysed by cellulose synthase (UDP-forming): bcsA (OJ965_20290), bcsA (OJ965_20340).
  Cellobiose <=> D-Glucose. Cellobiose + H2O <=> 2 D-Glucose (R00306, EC 3.2.1.21). Catalysed by beta-glucosidase: bglX.
  Cellodextrin <=> Cellobiose. Cellodextrin + (n-2) H2O <=> (n-2) D-Glucose + Cellobiose (R02887, EC 3.2.1.21). Catalysed by beta-glucosidase: bglX.
  beta-D-Glucoside <=> D-Glucose. beta-D-Glucoside + H2O <=> D-Glucose + ROH (R03527, EC 3.2.1.21). Catalysed by beta-glucosidase: bglX.
  D-Glucuronolactone <=> D-Glucarate. D-Glucuronolactone + NAD+ + 2 H2O <=> D-Glucarate + NADH + H+ (R02957, EC 1.2.1.3). Catalysed by aldehyde dehydrogenase (NAD+): OJ965_09455.
  D-Glucarate <=> 5-Dehydro-4-deoxy-D-glucarate. D-Glucarate <=> 5-Dehydro-4-deoxy-D-glucarate + H2O (R02752, EC 4.2.1.40). Catalysed by glucarate dehydratase: gudD (OJ965_06520).
  5-Dehydro-4-deoxy-D-glucarate <=> 2-Hydroxy-3-oxopropanoate. 5-Dehydro-4-deoxy-D-glucarate <=> Pyruvate + 2-Hydroxy-3-oxopropanoate (R02754, EC 4.1.2.20). Catalysed by 2-dehydro-3-deoxyglucarate aldolase: garL.
  D-Glucarate <=> 2-Dehydro-3-deoxy-D-glucarate. D-Glucarate <=> 2-Dehydro-3-deoxy-D-glucarate + H2O (R08056, EC 4.2.1.40). Catalysed by glucarate dehydratase: gudD.
  L-Gulonate <=> D-Fructuronate. L-Gulonate + NAD+ <=> D-Fructuronate + NADH + H+ (R10848, EC 1.1.1.380). Catalysed by L-gulonate 5-dehydrogenase: OJ965_08915.
  L-Xylulose <=> L-Xylulose 1-phosphate. ATP + L-Xylulose <=> ADP + L-Xylulose 1-phosphate (R01902, EC 2.7.1.5). Catalysed by rhamnulokinase: rhaB (OJ965_11560).
  L-Xylulose 1-phosphate <=> Glycolaldehyde. L-Xylulose 1-phosphate <=> Glycerone phosphate + Glycolaldehyde (R01785, EC 4.1.2.19). Catalysed by rhamnulose-1-phosphate aldolase: rhaD (OJ965_11570).
  L-Arabinose <=> L-Ribulose (R01761, EC 5.3.1.4). Catalysed by L-arabinose isomerase: araA (OJ965_12245).
  O-Succinyl-L-homoserine <=> 2-Oxobutanoate. O-Succinyl-L-homoserine + H2O <=> 2-Oxobutanoate + Succinate + Ammonia (R00999, EC 2.5.1.48). Catalysed by cystathionine gamma-synthase: metB.
  O-Succinyl-L-homoserine <=> L-Homocysteine. O-Succinyl-L-homoserine + Hydrogen sulfide <=> L-Homocysteine + Succinate (R01288, EC 2.5.1.48). Catalysed by cystathionine gamma-synthase: metB.
  Indolepyruvate <=> Indole-3-acetaldehyde. Indolepyruvate <=> Indole-3-acetaldehyde + CO2 (R01974, EC 4.1.1.74). Catalysed by indolepyruvate decarboxylase: ipdC (OJ965_07855).
  Indole-3-acetaldehyde <=> Indole-3-acetate. Indole-3-acetaldehyde + NAD+ + H2O <=> Indole-3-acetate + NADH + H+ (R02678, EC 1.2.1.3). Catalysed by aldehyde dehydrogenase (NAD+): OJ965_09455.
  3-Hydroxyanthranilate <=> Cinnavalininate. 2 3-Hydroxyanthranilate + 4 Oxygen <=> Cinnavalininate + 2 Superoxide + 2 Hydrogen peroxide + 2 H+ (R02670, EC 1.11.1.21, 1.11.1.6). Catalysed by catalase: OJ965_00965, katE (OJ965_12445); catalase-peroxidase: katG.
